One subsystem of AGORA2 Porphyromonadaceae nov ERR2221201, a genome-scale metabolic model of Porphyromonadaceae nov ERR2221201, version 2.01: 180 reactions and 19 genes (part 1 of 2).
Reactions are grouped by the subsystem they have in other AGORA2 strains.

- 14-methyl-hexa-decanoyl-ACP + CoA <=> acyl carrier protein + fa12coa,Anteiso-C17:0 CoA Anteisoheptadecanoyl-CoA in the cytoplasm. 14-methyl-hexa-decanoyl-ACP[acyl-carrier-protein] transferase (EC 2.3.1.180), encoded by ERR2221201.contigs.RAST.CDS.346.
- 2-methylbutanoyl-CoA(4-) + acyl carrier protein <=> 2-methylbutanoyl-ACP,2-methylbutyryl-ACP + CoA in the cytoplasm. 2-methylbutanoyl-CoA[acyl-carrier-protein] transferase (EC 2.3.1.180), encoded by ERR2221201.contigs.RAST.CDS.346.
- 12-methyl-tetra-decanoyl-ACP + CoA <=> acyl carrier protein + fa4coa,Anteiso-C15:0 CoA Anteisopentadecanoyl-CoA in the cytoplasm. 12-methyl-tetra-decanoyl-ACP[acyl-carrier-protein] transferase (EC 2.3.1.180), encoded by ERR2221201.contigs.RAST.CDS.346.
- acyl carrier protein + isobutyryl-CoA(4-) <=> 2-methylpropionyl-ACP,isobutyryl-ACP + CoA in the cytoplasm. 2-methylpropionyl-CoA[acyl-carrier-protein] transferase (EC 2.3.1.180), encoded by ERR2221201.contigs.RAST.CDS.346.
- 14-methyl-pentadecanoyl-ACP + CoA <=> acyl carrier protein + fa6coa,Iso-C16:0 CoA Isohexadecanoyl-CoA in the cytoplasm. 14-methyl-pentadecanoyl-ACP[acyl-carrier-protein] transferase (EC 2.3.1.180), encoded by ERR2221201.contigs.RAST.CDS.346.
- 15-methyl-hexa-decanoyl-ACP + CoA <=> acyl carrier protein + fa11coa, Iso-C17:0 CoA Isoheptadecanoyl-CoA in the cytoplasm. 15-methyl-hexa-decanoyl-ACP[acyl-carrier-protein] transferase (EC 2.3.1.180), encoded by ERR2221201.contigs.RAST.CDS.346.
- 13-methyl-tetra-decanoyl-ACP + CoA <=> acyl carrier protein + fa3coa,Iso-C15:0 CoA Isopentadecanoyl-CoA in the cytoplasm. 13-methyl-tetra-decanoyl-ACP[acyl-carrier-protein] transferase (EC 2.3.1.180), encoded by ERR2221201.contigs.RAST.CDS.346.
- 12-methyl-tridecanoyl-ACP + CoA <=> acyl carrier protein + fa1coa,Iso-C14:0 CoA Isotetradecanoyl-CoA in the cytoplasm. 12-methyl-tridecanoyl-ACP[acyl-carrier-protein] transferase (EC 2.3.1.180), encoded by ERR2221201.contigs.RAST.CDS.346.
- acyl carrier protein + Isovaleryl-CoA <=> 3-methylbutanoyl-ACP,isovaleryl-ACP + CoA in the cytoplasm. 3-methylbutanoyl-CoA[acyl-carrier-protein] transferase (EC 2.3.1.180), encoded by ERR2221201.contigs.RAST.CDS.346.
- CoA + Palmitoyl-ACP (n-C16:0ACP) <=> acyl carrier protein + Palmitoyl-CoA (n-C16:0CoA) in the cytoplasm. hexadecanoyl-ACP[acyl-carrier-protein] transferase (EC 2.3.1.180), encoded by ERR2221201.contigs.RAST.CDS.346.
- CoA + Octadecanoyl-ACP (n-C18:0ACP) <=> acyl carrier protein + Stearoyl-CoA (n-C18:0CoA) in the cytoplasm. stearyl-ACP[acyl-carrier-protein] transferase (EC 2.3.1.180), encoded by ERR2221201.contigs.RAST.CDS.346.
- CoA + Myristoyl-ACP (n-C14:0ACP) <=> acyl carrier protein + Tetradecanoyl-CoA (n-C14:0CoA) in the cytoplasm. tetradecanoyl-ACP[acyl-carrier-protein] transferase (EC 2.3.1.180), encoded by ERR2221201.contigs.RAST.CDS.346.
- 1-tetradecanoyl-sn-glycerol 3-phosphate + Tetradecanoyl-CoA (n-C14:0CoA) => CoA + 1,2-ditetradecanoyl-sn-glycerol 3-phosphate in the cytoplasm. myristoyl-1-acylglycerol-3-phosphate O-acyltransferase (EC 2.3.1.51), encoded by ERR2221201.contigs.RAST.CDS.1249.
- CTP + H+ + 1,2-ditetradecanoyl-sn-glycerol 3-phosphate => CDP-1,2-ditetradecanoylglycerol + Diphosphate in the cytoplasm. CDP-diacylglycerol synthetase (n-C14:0) (EC 2.7.7.41), encoded by ERR2221201.contigs.RAST.CDS.2619.
- CDP-1,2-ditetradecanoylglycerol + L-serine => CMP + H+ + phosphatidylserine (ditetradecanoyl, n-C14:0) in the cytoplasm. Phosphatidylserine syntase (n-C14:0) (EC 2.7.8.8), encoded by ERR2221201.contigs.RAST.CDS.2521.
- H+ + phosphatidylserine (ditetradecanoyl, n-C14:0) => CO2 + phosphatidylethanolamine (ditetradecanoyl, n-C14:0) in the cytoplasm. Phosphatidylserine decarboxylase (n-C14:0) (EC 4.1.1.65), encoded by ERR2221201.contigs.RAST.CDS.2522.
- H2O + phosphatidylethanolamine (ditetradecanoyl, n-C14:0) => 2-Acyl-sn-glycero-3-phosphoethanolamine (n-C14:0) + H+ + tetradecanoate (n-C14:0) in the cytoplasm. Phospholipase A1 (phosphatidylethanolamine, n-C14:0) (EC 3.1.1.32), encoded by ERR2221201.contigs.RAST.CDS.2893.
- 2-Acyl-sn-glycero-3-phosphoethanolamine (n-C14:0) + H2O => sn-Glycero-3-phosphoethanolamine + H+ + tetradecanoate (n-C14:0) in the cytoplasm. Lysophospholipase L2 (2-acylglycerophosphoethanolamine, n-C14:0) (EC 3.1.1.5), encoded by ERR2221201.contigs.RAST.CDS.161.
- sn-Glycero-3-phosphoethanolamine + H2O => Ethanolamine + Glycerol 3-phosphate + H+ in the cytoplasm. Glycerophosphodiester phosphodiesterase (Glycerophosphoethanolamine) (EC 3.1.4.46), encoded by ERR2221201.contigs.RAST.CDS.1981 or ERR2221201.contigs.RAST.CDS.1455 or ERR2221201.contigs.RAST.CDS.1382 or ERR2221201.contigs.RAST.CDS.1378.
- Glycerol 3-phosphate + Octadecanoyl-ACP (n-C18:0ACP) => 1-octadecanoyl-sn-glycerol 3-phosphate + acyl carrier protein in the cytoplasm. glycerol-3-phosphate acyltransferase (C18:0) (EC 2.3.1.15), no gene assigned.
- 1-octadecanoyl-sn-glycerol 3-phosphate + Stearoyl-CoA (n-C18:0CoA) => CoA + 1,2-dioctadecanoyl-sn-glycerol 3-phosphate in the cytoplasm. stearoyl-1-acylglycerol-3-phosphate O-acyltransferase (EC 2.3.1.51), encoded by ERR2221201.contigs.RAST.CDS.1249.
- CTP + H+ + 1,2-dioctadecanoyl-sn-glycerol 3-phosphate => CDP-1,2-dioctadecanoylglycerol + Diphosphate in the cytoplasm. CDP-diacylglycerol synthetase (n-C18:0) (EC 2.7.7.41), encoded by ERR2221201.contigs.RAST.CDS.2619.
- CDP-1,2-dioctadecanoylglycerol + Glycerol 3-phosphate => CMP + H+ + Phosphatidylglycerophosphate (dioctadecanoyl, n-C18:0) in the cytoplasm. Phosphatidylglycerol synthase (n-C18:0) (EC 2.7.8.5), no gene assigned.
- H2O + Phosphatidylglycerophosphate (dioctadecanoyl, n-C18:0) => Phosphatidylglycerol (dioctadecanoyl, n-C18:0) + phosphate in the cytoplasm. phosphatidylglycerol phosphate phosphatase (n-C18:0) (EC 3.1.3.27), no gene assigned.
- 2 Phosphatidylglycerol (dioctadecanoyl, n-C18:0) <=> cardiolipin (tetraoctadecanoyl, n-C18:0) + Glycerol in the cytoplasm. stearoyl-cardiolipin synthase (EC 2.7.8.-), encoded by ERR2221201.contigs.RAST.CDS.1035.
- 2 Phosphatidylglycerol (ditetradecanoyl, n-C14:0) <=> cardiolipin (tetratetradecanoyl, n-C14:0) + Glycerol in the cytoplasm. myristoyl-cardiolipin synthase (EC 2.7.8.-), encoded by ERR2221201.contigs.RAST.CDS.1035.
- 2 Phosphatidylglycerol (dihexadecanoyl, n-C16:0) <=> cardiolipin (tetrahexadecanoyl, n-C16:0) + Glycerol in the cytoplasm. palmitoyl-cardiolipin synthase (EC 2.7.8.-), encoded by ERR2221201.contigs.RAST.CDS.1035.
- 2 Phosphatidylglycerol (12-methyl-tetradecanoyl, anteiso-C15) <=> cardiolipin (12-methyl-tetradecanoyl, anteiso-C15) + Glycerol in the cytoplasm. anteisopentadecanoyl-cardiolipin synthase (EC 2.7.8.-), encoded by ERR2221201.contigs.RAST.CDS.1035.
- 2 Phosphatidylglycerol (14-methyl-hexadecanoyl, anteiso-C17) <=> cardiolipin (14-methyl-hexadecanoyl, anteiso-C17) + Glycerol in the cytoplasm. anteisoheptadecanoyl-cardiolipin synthase (EC 2.7.8.-), encoded by ERR2221201.contigs.RAST.CDS.1035.
- 2 Phosphatidylglycerol (12-methyltridecanoyl, iso-C14) <=> cardiolipin (12-methyl-tridecanoyl, iso-C14) + Glycerol in the cytoplasm. isotetradecanoyl-cardiolipin synthase (EC 2.7.8.-), encoded by ERR2221201.contigs.RAST.CDS.1035.
- 2 Phosphatidylglycerol (13-methyltetradecanoyl, iso-C15) <=> cardiolipin (13-methyl-tetradecanoyl, iso-C15) + Glycerol in the cytoplasm. isopentadecanoyl-cardiolipin synthase (EC 2.7.8.-), encoded by ERR2221201.contigs.RAST.CDS.1035.
- 2 Phosphatidylglycerol (14-methylpentadecanoyl, iso-C16) <=> cardiolipin (14-methyl-pentadecanoyl, iso-C16) + Glycerol in the cytoplasm. isohexadecanoyl-cardiolipin synthase (EC 2.7.8.-), encoded by ERR2221201.contigs.RAST.CDS.1035.
- 2 Phosphatidylglycerol (15-methyl-hexadecanoyl, iso-C17) <=> cardiolipin (15-methyl-hexadecanoyl, iso-C17) + Glycerol in the cytoplasm. isoheptadecanoyl-cardiolipin synthase (EC 2.7.8.-), encoded by ERR2221201.contigs.RAST.CDS.1035.
- ATP + Glycerol => ADP + Glycerol 3-phosphate + H+ in the cytoplasm. Glycerol Kinase (EC 2.7.1.30), encoded by ERR2221201.contigs.RAST.CDS.1564.
- fa12coa,Anteiso-C17:0 CoA Anteisoheptadecanoyl-CoA + Glycerol 3-phosphate => 1-anteisoheptadecanoyl-sn-glycerol 3-phosphate (14-methyl-hexadecanoyl, anteiso-C17) + CoA in the cytoplasm. anteisoheptadecanoyl-glycerol-3-phosphate O-acyltransferase (EC 2.3.1.15), no gene assigned.
- 1-anteisoheptadecanoyl-sn-glycerol 3-phosphate (14-methyl-hexadecanoyl, anteiso-C17) + fa12coa,Anteiso-C17:0 CoA Anteisoheptadecanoyl-CoA => CoA + 1,2-dianteisoheptadecanoyl-sn-glycerol 3-phosphate (14-methyl-hexadecanoyl, anteiso-C17) in the cytoplasm. anteisoheptadecanoyl-1-acylglycerol-3-phosphate O-acyltransferase (EC 2.3.1.51), encoded by ERR2221201.contigs.RAST.CDS.1249.
- CTP + H+ + 1,2-dianteisoheptadecanoyl-sn-glycerol 3-phosphate (14-methyl-hexadecanoyl, anteiso-C17) => CDP-1,2-dianteisoheptadecanoylglycerol (14-methyl-hexadecanoyl, anteiso-C17) + Diphosphate in the cytoplasm. anteisoheptadecanoyl-phosphatidate cytidylyltransferase (EC 2.7.7.41), encoded by ERR2221201.contigs.RAST.CDS.2619.
- CDP-1,2-dianteisoheptadecanoylglycerol (14-methyl-hexadecanoyl, anteiso-C17) + Glycerol 3-phosphate => CMP + H+ + Phosphatidylglycerophosphate (14-methyl-hexadecanoyl, anteiso-C17) in the cytoplasm. anteisoheptadecanoyl-CDPdiacylglycerolsn-glycerol-3-phosphate 3-phosphatidyltransferase (EC 2.7.8.5), no gene assigned.
- H2O + Phosphatidylglycerophosphate (14-methyl-hexadecanoyl, anteiso-C17) => Phosphatidylglycerol (14-methyl-hexadecanoyl, anteiso-C17) + phosphate in the cytoplasm. anteisoheptadecanoyl-Phosphatidylglycerophosphate phosphohydrolase (EC 3.1.3.27), no gene assigned.
- CDP-1,2-dianteisoheptadecanoylglycerol (14-methyl-hexadecanoyl, anteiso-C17) + L-serine => CMP + H+ + Phosphatidylserine (14-methyl-hexadecanoyl, anteiso-C17) in the cytoplasm. anteisoheptadecanoyl-CDPdiacylglycerol-serine O-phosphatidyltransferase (EC 2.7.8.8), encoded by ERR2221201.contigs.RAST.CDS.2521.
- H+ + Phosphatidylserine (14-methyl-hexadecanoyl, anteiso-C17) => CO2 + Phosphatidylethanolamine (14-methyl-hexadecanoyl, anteiso-C17) in the cytoplasm. anteisoheptadecanoyl-phosphatidylserine decarboxylase (EC 4.1.1.65), encoded by ERR2221201.contigs.RAST.CDS.2522.
- Glycerol 3-phosphate + fa11coa, Iso-C17:0 CoA Isoheptadecanoyl-CoA => 1-isoheptadecanoyl-sn-glycerol 3-phosphate (15-methyl-hexadecanoyl, iso-C17) + CoA in the cytoplasm. isoheptadecanoyl-glycerol-3-phosphate O-acyltransferase (EC 2.3.1.15), no gene assigned.
- 1-isoheptadecanoyl-sn-glycerol 3-phosphate (15-methyl-hexadecanoyl, iso-C17) + fa11coa, Iso-C17:0 CoA Isoheptadecanoyl-CoA => CoA + 1,2-diisoheptadecanoyl-sn-glycerol 3-phosphate (15-methyl-hexadecanoyl, iso-C17) in the cytoplasm. isoheptadecanoyl-1-acylglycerol-3-phosphate O-acyltransferase (EC 2.3.1.51), encoded by ERR2221201.contigs.RAST.CDS.1249.
- CTP + H+ + 1,2-diisoheptadecanoyl-sn-glycerol 3-phosphate (15-methyl-hexadecanoyl, iso-C17) => CDP-1,2-diisoheptadecanoylglycerol (15-methyl-hexadecanoyl, iso-C17) + Diphosphate in the cytoplasm. isoheptadecanoyl-phosphatidate cytidylyltransferase (EC 2.7.7.41), encoded by ERR2221201.contigs.RAST.CDS.2619.
- CDP-1,2-diisoheptadecanoylglycerol (15-methyl-hexadecanoyl, iso-C17) + Glycerol 3-phosphate => CMP + H+ + Phosphatidylglycerophosphate (15-methyl-hexadecanoyl, iso-C17) in the cytoplasm. isoheptadecanoyl-CDPdiacylglycerolsn-glycerol-3-phosphate 3-phosphatidyltransferase (EC 2.7.8.5), no gene assigned.
- H2O + Phosphatidylglycerophosphate (15-methyl-hexadecanoyl, iso-C17) => Phosphatidylglycerol (15-methyl-hexadecanoyl, iso-C17) + phosphate in the cytoplasm. isoheptadecanoyl-Phosphatidylglycerophosphate phosphohydrolase (EC 3.1.3.27), no gene assigned.
- CDP-1,2-diisoheptadecanoylglycerol (15-methyl-hexadecanoyl, iso-C17) + L-serine => CMP + H+ + Phosphatidylserine (15-methyl-hexadecanoyl, iso-C17) in the cytoplasm. isoheptadecanoyl-CDPdiacylglycerol-serine O-phosphatidyltransferase (EC 2.7.8.8), encoded by ERR2221201.contigs.RAST.CDS.2521.
- H+ + Phosphatidylserine (15-methyl-hexadecanoyl, iso-C17) => CO2 + Phosphatidylethanolamine (15-methyl-hexadecanoyl, iso-C17) in the cytoplasm. isoheptadecanoyl-phosphatidylserine decarboxylase (EC 4.1.1.65), encoded by ERR2221201.contigs.RAST.CDS.2522.
- Glycerol 3-phosphate + NAD+ <=> Dihydroxyacetone phosphate + H+ + NADH in the cytoplasm. Glycerol-3-Phosphate Dehydrogenase (NAD) (EC 1.1.1.94), encoded by ERR2221201.contigs.RAST.CDS.2503.
- Dihydroxyacetone phosphate + H2O => glycerone + phosphate in the cytoplasm. Alkaline Phosphatase (EC 3.1.3.1), encoded by ERR2221201.contigs.RAST.CDS.2310 or ERR2221201.contigs.RAST.CDS.581 or ERR2221201.contigs.RAST.CDS.2548.
- Glycerol 3-phosphate + NADP+ => Dihydroxyacetone phosphate + H+ + NADPH in the cytoplasm. glycerol-3-phosphate dehydrogenase (NADP) (EC 1.1.1.94), encoded by ERR2221201.contigs.RAST.CDS.2503.
- Glycerol 3-phosphate + Ubiquinone-8 => Dihydroxyacetone phosphate + Ubiquinol-8 in the cytoplasm. glycerol-3-phosphate dehydrogenase (ubiquinone-8) (EC 1.1.99.5), encoded by ERR2221201.contigs.RAST.CDS.1722 and ERR2221201.contigs.RAST.CDS.1721.
- Glycerol 3-phosphate + Menaquinone 8 => Dihydroxyacetone phosphate + Menaquinol 8 in the cytoplasm. glycerol-3-phosphate dehydrogenase (menaquinone-8) (EC 1.1.99.5), encoded by ERR2221201.contigs.RAST.CDS.1721 and ERR2221201.contigs.RAST.CDS.1722.
- 2-Demethylmenaquinone 8 + Glycerol 3-phosphate => 2-Demethylmenaquinol 8 + Dihydroxyacetone phosphate in the cytoplasm. glycerol-3-phosphate dehydrogenase (demethylmenaquinone-8) (EC 1.1.99.5), encoded by ERR2221201.contigs.RAST.CDS.1721 and ERR2221201.contigs.RAST.CDS.1722.
- FAD + Glycerol 3-phosphate => Dihydroxyacetone phosphate + FADH2 in the cytoplasm. glycerol 3 phosphate dehydrogenase FAD irreversible, encoded by ERR2221201.contigs.RAST.CDS.1721 or ERR2221201.contigs.RAST.CDS.1722.
- H2O + Phosphatidylglycerol (dioctadecanoyl, n-C18:0) => 2-Acyl-sn-glycero-3-phosphoglycerol (n-C18:0) + H+ + octadecanoate (n-C18:0) in the cytoplasm. Phospholipase A1 (phosphatidylglycerol, n-C18:0) (EC 3.1.1.32), encoded by ERR2221201.contigs.RAST.CDS.2893.
- 2-Acyl-sn-glycero-3-phosphoglycerol (n-C18:0) + H2O => Glycerophosphoglycerol + H+ + octadecanoate (n-C18:0) in the cytoplasm. Lysophospholipase L2 (2-acylglycerophosphoglycerol, n-C18:0) (EC 3.1.1.5), encoded by ERR2221201.contigs.RAST.CDS.161.
- Glycerophosphoglycerol + H2O => Glycerol 3-phosphate + Glycerol + H+ in the cytoplasm. Glycerophosphodiester phosphodiesterase (Glycerophosphoglycerol) (EC 3.1.4.46), encoded by ERR2221201.contigs.RAST.CDS.1378 or ERR2221201.contigs.RAST.CDS.1382 or ERR2221201.contigs.RAST.CDS.1455 or ERR2221201.contigs.RAST.CDS.1981.
- 2-Acyl-sn-glycero-3-phosphoethanolamine (n-C18:0) + H+ + octadecanoate (n-C18:0) => H2O + phosphatidylethanolamine (dioctadecanoyl, n-C18:0) in the cytoplasm. Phospholipase A1 (phosphatidylethanolamine, n-C18:0), reversed (EC 3.1.1.32), encoded by ERR2221201.contigs.RAST.CDS.2893.
- H2O + phosphatidylethanolamine (dioctadecanoyl, n-C18:0) => 1-Acyl-sn-glycero-3-phosphoethanolamine (n-C18:0) + H+ + octadecanoate (n-C18:0) in the cytoplasm. Phospholipase A2 (phosphatidylethanolamine, n-C18:0) (EC 3.1.1.4), encoded by ERR2221201.contigs.RAST.CDS.2893.
- 1-Acyl-sn-glycero-3-phosphoethanolamine (n-C18:0) + H2O => sn-Glycero-3-phosphoethanolamine + H+ + octadecanoate (n-C18:0) in the cytoplasm. Lysophospholipase L1 (2-acylglycerophosphoethanolamine, n-C18:0) (EC 3.1.1.5), encoded by ERR2221201.contigs.RAST.CDS.161.
- H2O + Phosphatidylglycerol (dioctadecanoyl, n-C18:0) => 1-Acyl-sn-glycero-3-phosphoglycerol (n-C18:0) + H+ + octadecanoate (n-C18:0) in the cytoplasm. Phospholipase A2 (phosphatidylglycerol, n-C18:0) (EC 3.1.1.4), encoded by ERR2221201.contigs.RAST.CDS.2893.
- 1-Acyl-sn-glycero-3-phosphoglycerol (n-C18:0) + H2O => Glycerophosphoglycerol + H+ + octadecanoate (n-C18:0) in the cytoplasm. Lysophospholipase L1 (2-acylglycerophosphoglycerol, n-C18:0) (EC 3.1.1.5), encoded by ERR2221201.contigs.RAST.CDS.161.
- CDP-1,2-dioctadecanoylglycerol + L-serine => CMP + H+ + phosphatidylserine (dioctadecanoyl, n-C18:0) in the cytoplasm. Phosphatidylserine syntase (n-C18:0) (EC 2.7.8.8), encoded by ERR2221201.contigs.RAST.CDS.2521.
- H+ + phosphatidylserine (dioctadecanoyl, n-C18:0) => CO2 + phosphatidylethanolamine (dioctadecanoyl, n-C18:0) in the cytoplasm. Phosphatidylserine decarboxylase (n-C18:0) (EC 4.1.1.65), encoded by ERR2221201.contigs.RAST.CDS.2522.
- H2O + 1,2-dioctadecanoyl-sn-glycerol 3-phosphate => 2-octadecanoyl-sn-glycerol 3-phosphate + octadecanoate (n-C18:0) in the cytoplasm. Phospholipase A1 (phosphatidate, n-C18:0) (EC 3.1.1.32), encoded by ERR2221201.contigs.RAST.CDS.2893.
- 2-octadecanoyl-sn-glycerol 3-phosphate + H2O => Glycerol 3-phosphate + 2 H+ + octadecanoate (n-C18:0) in the cytoplasm. Lysophospholipase L2 (2-acylglycerophosphotidate, n-C18:0) (EC 3.1.1.5), encoded by ERR2221201.contigs.RAST.CDS.161.
- H2O + 1,2-dioctadecanoyl-sn-glycerol 3-phosphate => 1-octadecanoyl-sn-glycerol 3-phosphate + H+ + octadecanoate (n-C18:0) in the cytoplasm. Phospholipase A2 (phosphatidate, n-C18:0) (EC 3.1.1.4), encoded by ERR2221201.contigs.RAST.CDS.2893.
- 1-octadecanoyl-sn-glycerol 3-phosphate + Octadecanoyl-ACP (n-C18:0ACP) => acyl carrier protein + 1,2-dioctadecanoyl-sn-glycerol 3-phosphate in the cytoplasm. 1-octadecanoyl-sn-glycerol 3-phosphate O-acyltransferase (n-C18:0) (EC 2.3.1.51), encoded by ERR2221201.contigs.RAST.CDS.1249.
- 1-octadecanoyl-sn-glycerol 3-phosphate + H2O => Glycerol 3-phosphate + H+ + octadecanoate (n-C18:0) in the cytoplasm. Lysophospholipase L1 (2-acylglycerophosphotidate, n-C18:0) (EC 3.1.1.5), encoded by ERR2221201.contigs.RAST.CDS.161.
- H2O + phosphatidylethanolamine (ditetradecanoyl, n-C14:0) => 1-Acyl-sn-glycero-3-phosphoethanolamine (n-C14:0) + H+ + tetradecanoate (n-C14:0) in the cytoplasm. Phospholipase A2 (phosphatidylethanolamine, n-C14:0) (EC 3.1.1.4), encoded by ERR2221201.contigs.RAST.CDS.2893.
- 1-Acyl-sn-glycero-3-phosphoethanolamine (n-C14:0) + H2O => sn-Glycero-3-phosphoethanolamine + H+ + tetradecanoate (n-C14:0) in the cytoplasm. Lysophospholipase L1 (2-acylglycerophosphoethanolamine, n-C14:0) (EC 3.1.1.5), encoded by ERR2221201.contigs.RAST.CDS.161.
- H2O + 1,2-ditetradecanoyl-sn-glycerol 3-phosphate => 2-tetradecanoyl-sn-glycerol 3-phosphate + tetradecanoate (n-C14:0) in the cytoplasm. Phospholipase A1 (phosphatidate, n-C14:0) (EC 3.1.1.32), encoded by ERR2221201.contigs.RAST.CDS.2893.
- 2-tetradecanoyl-sn-glycerol 3-phosphate + H2O => Glycerol 3-phosphate + 2 H+ + tetradecanoate (n-C14:0) in the cytoplasm. Lysophospholipase L2 (2-acylglycerophosphotidate, n-C14:0) (EC 3.1.1.5), encoded by ERR2221201.contigs.RAST.CDS.161.
- H2O + 1,2-ditetradecanoyl-sn-glycerol 3-phosphate => 1-tetradecanoyl-sn-glycerol 3-phosphate + H+ + tetradecanoate (n-C14:0) in the cytoplasm. Phospholipase A2 (phosphatidate, n-C14:0) (EC 3.1.1.4), encoded by ERR2221201.contigs.RAST.CDS.2893.
- 1-tetradecanoyl-sn-glycerol 3-phosphate + Myristoyl-ACP (n-C14:0ACP) => acyl carrier protein + 1,2-ditetradecanoyl-sn-glycerol 3-phosphate in the cytoplasm. 1-tetradecanoyl-sn-glycerol 3-phosphate O-acyltransferase (n-C14:0) (EC 2.3.1.51), encoded by ERR2221201.contigs.RAST.CDS.1249.
- 1-tetradecanoyl-sn-glycerol 3-phosphate + H2O => Glycerol 3-phosphate + H+ + tetradecanoate (n-C14:0) in the cytoplasm. Lysophospholipase L1 (2-acylglycerophosphotidate, n-C14:0) (EC 3.1.1.5), encoded by ERR2221201.contigs.RAST.CDS.161.
- 1-hexadecanoyl-sn-glycerol 3-phosphate + Palmitoyl-CoA (n-C16:0CoA) => CoA + 1,2-dihexadecanoyl-sn-glycerol 3-phosphate in the cytoplasm. palmitoyl-1-acylglycerol-3-phosphate O-acyltransferase (EC 2.3.1.51), encoded by ERR2221201.contigs.RAST.CDS.1249.
- CTP + H+ + 1,2-dihexadecanoyl-sn-glycerol 3-phosphate => CDP-1,2-dihexadecanoylglycerol + Diphosphate in the cytoplasm. CDP-diacylglycerol synthetase (n-C16:0) (EC 2.7.7.41), encoded by ERR2221201.contigs.RAST.CDS.2619.
- CDP-1,2-dihexadecanoylglycerol + L-serine => CMP + H+ + phosphatidylserine (dihexadecanoyl, n-C16:0) in the cytoplasm. Phosphatidylserine syntase (n-C16:0) (EC 2.7.8.8), encoded by ERR2221201.contigs.RAST.CDS.2521.
- H+ + phosphatidylserine (dihexadecanoyl, n-C16:0) => CO2 + phosphatidylethanolamine (dihexadecanoyl, n-C16:0) in the cytoplasm. Phosphatidylserine decarboxylase (n-C16:0) (EC 4.1.1.65), encoded by ERR2221201.contigs.RAST.CDS.2522.
- H2O + phosphatidylethanolamine (dihexadecanoyl, n-C16:0) => 2-Acyl-sn-glycero-3-phosphoethanolamine (n-C16:0) + H+ + Hexadecanoate (n-C16:0) in the cytoplasm. Phospholipase A1 (phosphatidylethanolamine, n-C16:0) (EC 3.1.1.32), encoded by ERR2221201.contigs.RAST.CDS.2893.
- 2-Acyl-sn-glycero-3-phosphoethanolamine (n-C16:0) + H2O => sn-Glycero-3-phosphoethanolamine + H+ + Hexadecanoate (n-C16:0) in the cytoplasm. Lysophospholipase L2 (2-acylglycerophosphoethanolamine, n-C16:0) (EC 3.1.1.5), encoded by ERR2221201.contigs.RAST.CDS.161.
- H2O + phosphatidylethanolamine (dihexadecanoyl, n-C16:0) => 1-Acyl-sn-glycero-3-phosphoethanolamine (n-C16:0) + H+ + Hexadecanoate (n-C16:0) in the cytoplasm. Phospholipase A2 (phosphatidylethanolamine, n-C16:0) (EC 3.1.1.4), encoded by ERR2221201.contigs.RAST.CDS.2893.
- 1-Acyl-sn-glycero-3-phosphoethanolamine (n-C16:0) + H2O => sn-Glycero-3-phosphoethanolamine + H+ + Hexadecanoate (n-C16:0) in the cytoplasm. Lysophospholipase L1 (2-acylglycerophosphoethanolamine, n-C16:0) (EC 3.1.1.5), encoded by ERR2221201.contigs.RAST.CDS.161.
- H2O + 1,2-dihexadecanoyl-sn-glycerol 3-phosphate => 2-hexadecanoyl-sn-glycerol 3-phosphate + Hexadecanoate (n-C16:0) in the cytoplasm. Phospholipase A1 (phosphatidate, n-C16:0) (EC 3.1.1.32), encoded by ERR2221201.contigs.RAST.CDS.2893.
- 2-hexadecanoyl-sn-glycerol 3-phosphate + H2O => Glycerol 3-phosphate + 2 H+ + Hexadecanoate (n-C16:0) in the cytoplasm. Lysophospholipase L2 (2-acylglycerophosphotidate, n-C16:0) (EC 3.1.1.5), encoded by ERR2221201.contigs.RAST.CDS.161.
- H2O + 1,2-dihexadecanoyl-sn-glycerol 3-phosphate => 1-hexadecanoyl-sn-glycerol 3-phosphate + H+ + Hexadecanoate (n-C16:0) in the cytoplasm. Phospholipase A2 (phosphatidate, n-C16:0) (EC 3.1.1.4), encoded by ERR2221201.contigs.RAST.CDS.2893.
- 1-hexadecanoyl-sn-glycerol 3-phosphate + Palmitoyl-ACP (n-C16:0ACP) => acyl carrier protein + 1,2-dihexadecanoyl-sn-glycerol 3-phosphate in the cytoplasm. 1-hexadecanoyl-sn-glycerol 3-phosphate O-acyltransferase (n-C16:0) (EC 2.3.1.51), encoded by ERR2221201.contigs.RAST.CDS.1249.
- 1-hexadecanoyl-sn-glycerol 3-phosphate + H2O => Glycerol 3-phosphate + H+ + Hexadecanoate (n-C16:0) in the cytoplasm. Lysophospholipase L1 (2-acylglycerophosphotidate, n-C16:0) (EC 3.1.1.5), encoded by ERR2221201.contigs.RAST.CDS.161.
- 1-isotetradecanoyl-sn-glycerol 3-phosphate (12-methyl-tridecanoyl, iso-C14) + fa1coa,Iso-C14:0 CoA Isotetradecanoyl-CoA => CoA + H+ + 1,2-diisotetradecanoyl-sn-glycerol 3-phosphate (12-methyl-tridecanoyl, iso-C14) in the cytoplasm. isotetradecanoyl-1-acylglycerol-3-phosphate O-acyltransferase (EC 2.3.1.51), encoded by ERR2221201.contigs.RAST.CDS.1249.
- CTP + H+ + 1,2-diisotetradecanoyl-sn-glycerol 3-phosphate (12-methyl-tridecanoyl, iso-C14) => CDP-1,2-diisotetradecanoylglycerol (12-methyl-tridecanoyl, iso-C14) + Diphosphate in the cytoplasm. isotetradecanoyl-phosphatidate cytidylyltransferase (EC 2.7.7.41), encoded by ERR2221201.contigs.RAST.CDS.2619.

Subsystem: Glycerophospholipid metabolism